One subsystem of SI3_iJN1411final_flux_w_rhamnolipid_biosynthesis (liaochen1988/Source_code_for_Pseudomonas_Metabolomics_Paper), a genome-scale metabolic model of Pseudomonas putida KT2440: 6 reactions and 8 genes.
The model file names no subsystems; reactions are grouped by the subsystem or pathway that their identifiers have in BiGG, VMH, KEGG or MetaCyc, so a group may be only a fragment of its pathway.

1. acetyl CoA synthetase, EC 6.2.1.1
   Acetate + ATP + CoA → Acetyl CoA + AMP + Diphosphate  (cytosol)
   Genes: PP_4487 or PP_4702

2. acetaldehyde dehydrogenase acetylating, EC 1.2.1.10
   Acetaldehyde + CoA + NAD+ ⇌ Acetyl CoA + H + Nicotinamide adenine dinucleotide reduced  (cytosol)
   Genes: pWW0_093

3. phosphotransacetylase, EC 2.3.1.8
   Acetyl CoA + Phosphate ⇌ Acetyl phosphate + CoA  (cytosol)
   Genes: PP_0774

4. alcohol dehydrogenase ethanol, EC 1.1.1.1
   Ethanol + NAD+ ⇌ Acetaldehyde + H + Nicotinamide adenine dinucleotide reduced  (cytosol)
   Genes: PP_3839 or PP_1616

5. D lactate dehydrogenase, EC 1.1.1.28
   D Lactate + NAD+ ⇌ H + Nicotinamide adenine dinucleotide reduced + Pyruvate  (cytosol)
   Genes: PP_1649

6. oxaloacetate decarboxylase, EC 4.1.1.3
   H + Oxaloacetate → CO2 + Pyruvate  (cytosol)
   Genes: PP_1024

Subsystem: Pyruvate metabolism